One subsystem of Path2Models BMID000000142682, a genome-scale metabolic model of Ruminococcus torques L2-14: 1 reaction and 1 gene.
The model assigns no subsystems; reactions are grouped by the KEGG pathway of their KEGG reaction, so a group may be only a fragment of its pathway. Arrows are two-way because the pipeline did not curate directions.

1. (S)-3-hydroxyacyl-CoA:NAD+ oxidoreductase, EC 1.1.1.157, 1.1.1.35
   H(+) + NADH(2-) + 3-oxoadipyl-CoA(5-) <-> 3-hydroxyadipyl-CoA + NAD(+)  (intracellular)
   Genes: RTO_23190
   KEGG R06941

Subsystem: Caprolactam degradation